Cardiolipin Biosynthesis CL(22:5(7Z,10Z,13Z,16Z,19Z)/22:5(7Z,10Z,13Z,16Z,19Z)/16:0/18:1(9Z)) (SMP0342192)

Organism: Mus musculus
Category: Metabolite Pathway / Metabolic

Description
Cardiolipin (CL) is an important component of the inner mitochondrial membrane where it constitutes about 20% of the total lipid composition. It is essential for the optimal function of numerous enzymes that are involved in mitochondrial energy metabolism (Wikipedia). Cardiolipin biosynthesis occurs mainly in the mitochondria, but there also exists an alternative synthesis route for CDP-diacylglycerol that takes place in the endoplasmic reticulum. This second route may supplement this pathway. All membrane-localized enzymes are coloured dark green in the image. First, dihydroxyacetone phosphate (or glycerone phosphate) from glycolysis is used by the cytosolic enzyme glycerol-3-phosphate dehydrogenase [NAD(+)] to synthesize sn-glycerol 3-phosphate. Second, the mitochondrial outer membrane enzyme glycerol-3-phosphate acyltransferase esterifies an acyl-group to the sn-1 position of sn-glycerol 3-phosphate to form 1-acyl-sn-glycerol 3-phosphate (lysophosphatidic acid or LPA). Third, the enzyme 1-acyl-sn-glycerol-3-phosphate acyltransferase converts LPA into phosphatidic acid (PA or 1,2-diacyl-sn-glycerol 3-phosphate) by esterifying an acyl-group to the sn-2 position of the glycerol backbone. PA is then transferred to the inner mitochondrial membrane to continue cardiolipin synthesis. Fourth, magnesium-dependent phosphatidate cytidylyltransferase catalyzes the conversion of PA into CDP-diacylglycerol. Fifth, CDP-diacylglycerol--glycerol-3-phosphate 3-phosphatidyltransferase synthesizes phosphatidylglycerophosphate (PGP). Sixth, phosphatidylglycerophosphatase and protein-tyrosine phosphatase dephosphorylates PGP to form phosphatidylglycerol (PG). Last, cardiolipin synthase catalyzes the synthesis of cardiolipin by transferring a phosphatidyl group from a second CDP-diacylglycerol to PG. It requires a divalent metal cation cofactor.

References
PMID 3027100, PMID 3755721, PMID 3015943, PMID 1721057, PMID 16682971, PMID 16141072